Pathway: Biosynthesis of secondary metabolites - Sulfitobacter sp. S190 (part 3 of 3)
KEGG pathway susq01110
Organism: Sulfitobacter sp. S190 (Prokaryotes > Bacteria > Alphaproteobacteria > Sulfitobacter)
Derived from the reference map by orthology, which does not show that the pathway is active here.
Only part of this genome's gene assignments is listed here.

## Further reactions
* sn-Glycerol 3-phosphate <=> Glycerone phosphate. sn-Glycerol 3-phosphate + NAD+ <=> Glycerone phosphate + NADH + H+ (R00842, EC 1.1.1.94). Catalysed by glycerol-3-phosphate dehydrogenase (NAD(P)+): K3756_00055.
* sn-Glycerol 3-phosphate <=> Glycerone phosphate. sn-Glycerol 3-phosphate + NADP+ <=> Glycerone phosphate + NADPH + H+ (R00844, EC 1.1.1.94). Catalysed by glycerol-3-phosphate dehydrogenase (NAD(P)+): K3756_00055.
* sn-Glycerol 3-phosphate <=> Glycerone phosphate. sn-Glycerol 3-phosphate + FAD <=> Glycerone phosphate + FADH2 (R00848, EC 1.1.5.3). Catalysed by glycerol-3-phosphate dehydrogenase: glpD (K3756_18550).
* sn-Glycerol 3-phosphate <=> 1-Acyl-sn-glycerol 3-phosphate. Acyl phosphate + sn-Glycerol 3-phosphate <=> 1-Acyl-sn-glycerol 3-phosphate + Orthophosphate (R12241, EC 2.3.1.275). Catalysed by acyl phosphate:glycerol-3-phosphate acyltransferase: plsY (K3756_03480).
* D-Ribulose 5-phosphate <=> D-Xylulose 5-phosphate (R01529, EC 5.1.3.1). Catalysed by ribulose-phosphate 3-epimerase: rpe (K3756_14825).
* 2-Polyprenyl-6-methoxy-1,4-benzoquinone <=> 2-Polyprenyl-3-methyl-6-methoxy-1,4-benzoquinone. 2-Polyprenyl-6-methoxy-1,4-benzoquinone + S-Adenosyl-L-methionine <=> 2-Polyprenyl-3-methyl-6-methoxy-1,4-benzoquinone + S-Adenosyl-L-homocysteine (R08774). Catalysed by demethylmenaquinone methyltransferase / 2-methoxy-6-polyprenyl-1,4-benzoquinol methylase: ubiE.
* D-Fructose 1,6-bisphosphate <=> Glycerone phosphate + D-Glyceraldehyde 3-phosphate (R01068, EC 4.1.2.13). Catalysed by fructose-bisphosphate aldolase, class I: K3756_07990; fructose-bisphosphate aldolase, class II: K3756_14470.
* D-Glyceraldehyde 3-phosphate <=> Glycerone phosphate (R01015, EC 5.3.1.1). Catalysed by triosephosphate isomerase (TIM): tpiA (K3756_09590).
* D-Glyceraldehyde 3-phosphate <=> 3-Phospho-D-glyceroyl phosphate. D-Glyceraldehyde 3-phosphate + Orthophosphate + NAD+ <=> 3-Phospho-D-glyceroyl phosphate + NADH + H+ (R01061, EC 1.2.1.12). Catalysed by glyceraldehyde 3-phosphate dehydrogenase (phosphorylating): gap (K3756_09740), K3756_09750, gap (K3756_12690).
* D-Glyceraldehyde 3-phosphate + D-Fructose 6-phosphate <=> D-Erythrose 4-phosphate + D-Xylulose 5-phosphate. D-Fructose 6-phosphate + D-Glyceraldehyde 3-phosphate <=> D-Erythrose 4-phosphate + D-Xylulose 5-phosphate (R01067, EC 2.2.1.1). Catalysed by transketolase: tkt (K3756_09725).
* D-Glyceraldehyde 3-phosphate + Sedoheptulose 7-phosphate <=> D-Xylulose 5-phosphate + D-Ribose 5-phosphate. Sedoheptulose 7-phosphate + D-Glyceraldehyde 3-phosphate <=> D-Ribose 5-phosphate + D-Xylulose 5-phosphate (R01641, EC 2.2.1.1). Catalysed by transketolase: tkt.
* D-Ribose 5-phosphate <=> 5-Phospho-alpha-D-ribose 1-diphosphate. ATP + D-Ribose 5-phosphate <=> AMP + 5-Phospho-alpha-D-ribose 1-diphosphate (R01049, EC 2.7.6.1). Catalysed by ribose-phosphate pyrophosphokinase: K3756_03785.
* D-Ribose 5-phosphate <=> D-Ribulose 5-phosphate (R01056, EC 5.3.1.6). Catalysed by ribose 5-phosphate isomerase A: rpiA (K3756_12020).
* D-Glyceraldehyde 3-phosphate + Sedoheptulose 7-phosphate <=> D-Erythrose 4-phosphate + D-Fructose 6-phosphate. Sedoheptulose 7-phosphate + D-Glyceraldehyde 3-phosphate <=> D-Erythrose 4-phosphate + D-Fructose 6-phosphate (R08575, EC 2.2.1.2). Catalysed by transaldolase: fsa (K3756_05100).
* D-Fructose 6-phosphate <=> D-Fructose 1,6-bisphosphate. D-Fructose 1,6-bisphosphate + H2O <=> D-Fructose 6-phosphate + Orthophosphate (R00762, EC 3.1.3.11). Catalysed by fructose-1,6-bisphosphatase I: K3756_18480.
* 2-Oxoadipate <=> Glutaryl-CoA. 2-Oxoadipate + CoA + NAD+ <=> Glutaryl-CoA + CO2 + NADH + H+ (R01933, EC 1.2.1.-). Catalysed by dihydrolipoyl dehydrogenase: lpdA; 2-oxoglutarate dehydrogenase E2 component (dihydrolipoamide succinyltransferase): odhB.
* Glutaryl-CoA <=> Crotonoyl-CoA. Glutaryl-CoA + Electron-transferring flavoprotein <=> Crotonoyl-CoA + Reduced electron-transferring flavoprotein + CO2 (R02488, EC 1.3.8.6). Catalysed by glutaryl-CoA dehydrogenase: K3756_04305.
* Indole <=> L-Tryptophan. L-Serine + Indole <=> L-Tryptophan + H2O (R00674, EC 4.2.1.20). Catalysed by tryptophan synthase alpha chain: trpA; tryptophan synthase beta chain: trpB.
* L-Arginine <=> Urea + L-Ornithine. L-Arginine + H2O <=> L-Ornithine + Urea (R00551, EC 3.5.3.1). Catalysed by arginase: rocF (K3756_09275).
* Urea-1-carboxylate <=> CO2. Urea-1-carboxylate + H2O <=> 2 CO2 + 2 Ammonia (R00005, EC 3.5.1.54). Catalysed by allophanate hydrolase: K3756_00975.
* Agmatine <=> Putrescine. Agmatine + H2O <=> Putrescine + Urea (R01157, EC 3.5.3.11). Catalysed by agmatinase: speB (K3756_07690), speB (K3756_08625).
* Propanoyl-CoA <=> (S)-Methylmalonyl-CoA. ATP + Propanoyl-CoA + HCO3- <=> ADP + Orthophosphate + (S)-Methylmalonyl-CoA (R01859, EC 6.4.1.3). Catalysed by propionyl-CoA carboxylase alpha subunit: K3756_12530; propionyl-CoA carboxylase beta subunit: K3756_12560.
* Prephenate <=> 3-(4-Hydroxyphenyl)pyruvate. Prephenate + NAD+ <=> 3-(4-Hydroxyphenyl)pyruvate + CO2 + NADH + H+ (R01728, EC 1.3.1.12). Catalysed by cyclohexadieny/prephenate dehydrogenase: K3756_03705.
* Isocitrate <=> Oxalosuccinate. Isocitrate + NADP+ <=> Oxalosuccinate + NADPH + H+ (R01899, EC 1.1.1.42). Catalysed by isocitrate dehydrogenase: K3756_00940, K3756_08575.
* Oxalosuccinate <=> 2-Oxoglutarate. Oxalosuccinate <=> 2-Oxoglutarate + CO2 (R00268, EC 1.1.1.42). Catalysed by isocitrate dehydrogenase: K3756_00940, K3756_08575.
* (S)-Malate <=> Fumarate. (S)-Malate <=> Fumarate + H2O (R01082, EC 4.2.1.2). Catalysed by fumarate hydratase, class II: fumC (K3756_08005).
* D-Glucose 1-phosphate <=> alpha-D-Glucose 6-phosphate (R00959, EC 5.4.2.2). Catalysed by phosphoglucomutase: K3756_08160; phosphomannomutase / phosphoglucomutase: K3756_18235.
* alpha-D-Glucose 6-phosphate <=> beta-D-Glucose 6-phosphate (R02739, EC 5.3.1.9). Catalysed by glucose-6-phosphate isomerase: pgi (K3756_08645).
* beta-D-Glucose 6-phosphate <=> D-Glucono-1,5-lactone 6-phosphate. beta-D-Glucose 6-phosphate + NADP+ <=> D-Glucono-1,5-lactone 6-phosphate + NADPH + H+ (R02736, EC 1.1.1.363, 1.1.1.49). Catalysed by glucose-6-phosphate 1-dehydrogenase: zwf (K3756_08655).
* D-Glucono-1,5-lactone 6-phosphate <=> 6-Phospho-D-gluconate. D-Glucono-1,5-lactone 6-phosphate + H2O <=> 6-Phospho-D-gluconate (R02035, EC 3.1.1.31). Catalysed by 6-phosphogluconolactonase: pgl (K3756_08650).
* 6-Phospho-D-gluconate <=> D-Ribulose 5-phosphate. 6-Phospho-D-gluconate + NADP+ <=> D-Ribulose 5-phosphate + CO2 + NADPH + H+ (R01528, EC 1.1.1.44). Catalysed by 6-phosphogluconate dehydrogenase: gndA (K3756_13170).
* 6-Phospho-D-gluconate <=> D-Ribulose 5-phosphate. 6-Phospho-D-gluconate + NAD+ <=> D-Ribulose 5-phosphate + CO2 + NADH + H+ (R10221, EC 1.1.1.343). Catalysed by 6-phosphogluconate dehydrogenase: gndA.
* beta-D-Glucose 6-phosphate <=> D-Glucono-1,5-lactone 6-phosphate. beta-D-Glucose 6-phosphate + NAD+ <=> D-Glucono-1,5-lactone 6-phosphate + NADH + H+ (R10907, EC 1.1.1.363). Catalysed by glucose-6-phosphate 1-dehydrogenase: zwf.
* alpha-D-Glucose 6-phosphate <=> beta-D-Fructose 6-phosphate (R02740, EC 5.3.1.9). Catalysed by glucose-6-phosphate isomerase: pgi.
* alpha-D-Glucose 6-phosphate <=> D-Fructose 6-phosphate (R13199, EC 5.3.1.9). Catalysed by glucose-6-phosphate isomerase: pgi.
* D-Glucose 1-phosphate <=> D-Glucose 6-phosphate (R08639, EC 5.4.2.2). Catalysed by phosphoglucomutase: K3756_08160; phosphomannomutase / phosphoglucomutase: K3756_18235.
* D-Glucose 6-phosphate <=> D-Glucose. ATP + D-Glucose <=> ADP + D-Glucose 6-phosphate (R00299, EC 2.7.1.2). Catalysed by glucokinase: K3756_14640.
* D-Gluconic acid <=> 6-Phospho-D-gluconate. ATP + D-Gluconic acid <=> ADP + 6-Phospho-D-gluconate (R01737, EC 2.7.1.12). Catalysed by gluconokinase: K3756_15045.
* D-Glucose 6-phosphate <=> D-Fructose 6-phosphate (R00771, EC 5.3.1.9). Catalysed by glucose-6-phosphate isomerase: pgi.
* 1D-myo-Inositol 3-phosphate <=> myo-Inositol. 1D-myo-Inositol 3-phosphate + H2O <=> myo-Inositol + Orthophosphate (R01187, EC 3.1.3.25). Catalysed by myo-inositol-1(or 4)-monophosphatase: K3756_05745, K3756_16565.
* myo-Inositol <=> 2,4,6/3,5-Pentahydroxycyclohexanone. myo-Inositol + NAD+ <=> 2,4,6/3,5-Pentahydroxycyclohexanone + NADH + H+ (R01183, EC 1.1.1.18). Catalysed by myo-inositol 2-dehydrogenase / D-chiro-inositol 1-dehydrogenase: iolG (K3756_14475).
* 1-Hydroxy-1,2-dihydrolycopene <=> 3,4-Dihydroanhydrorhodovibrin. 1-Hydroxy-1,2-dihydrolycopene + S-Adenosyl-L-methionine <=> 3,4-Dihydroanhydrorhodovibrin + S-Adenosyl-L-homocysteine (R07527, EC 2.1.1.210). Catalysed by demethylspheroidene O-methyltransferase: K3756_17660.
* 3,4-Dihydroanhydrorhodovibrin <=> 3',4'-Dihydrorhodovibrin. 3,4-Dihydroanhydrorhodovibrin + H2O <=> 3',4'-Dihydrorhodovibrin (R07528, EC 4.2.1.131). Catalysed by carotenoid 1,2-hydratase: K3756_17675.
* 3',4'-Dihydrorhodovibrin <=> 3,4,3',4'-Tetrahydrospirilloxanthin. 3',4'-Dihydrorhodovibrin + S-Adenosyl-L-methionine <=> 3,4,3',4'-Tetrahydrospirilloxanthin + S-Adenosyl-L-homocysteine (R07529, EC 2.1.1.210). Catalysed by demethylspheroidene O-methyltransferase: K3756_17660.
* Spirilloxanthin <=> 2-Ketospirilloxanthin. Spirilloxanthin + 2 Oxygen + 4 Reduced ferredoxin + 4 H+ <=> 2-Ketospirilloxanthin + 3 H2O + 4 Oxidized ferredoxin (R07525, EC 1.14.15.9). Catalysed by spheroidene monooxygenase: K3756_17695.
* 2-Ketospirilloxanthin <=> 2,2'-Diketospirilloxanthin. 2-Ketospirilloxanthin + 2 Oxygen + 4 Reduced ferredoxin + 4 H+ <=> 2,2'-Diketospirilloxanthin + 3 H2O + 4 Oxidized ferredoxin (R07526, EC 1.14.15.9). Catalysed by spheroidene monooxygenase: K3756_17695.
* L-Homoserine <=> O-Succinyl-L-homoserine. Succinyl-CoA + L-Homoserine <=> CoA + O-Succinyl-L-homoserine (R01777, EC 2.3.1.46). Catalysed by homoserine O-succinyltransferase/O-acetyltransferase: metA (K3756_08945).
* O-Succinyl-L-homoserine <=> Succinate + L-Cystathionine. O-Succinyl-L-homoserine + L-Cysteine <=> L-Cystathionine + Succinate (R03260, EC 2.5.1.48). Catalysed by cystathionine gamma-synthase: K3756_11365.
* Succinate <=> Succinyl-CoA. ATP + Succinate + CoA <=> ADP + Orthophosphate + Succinyl-CoA (R00405, EC 6.2.1.5). Catalysed by succinyl-CoA synthetase alpha subunit: sucD (K3756_13525); succinyl-CoA synthetase beta subunit: sucC (K3756_13505).
* Succinate <=> Fumarate. Quinone + Succinate <=> Hydroquinone + Fumarate (R02164, EC 1.3.5.1). Catalysed by succinate dehydrogenase flavoprotein subunit: sdhA (K3756_13440); succinate dehydrogenase iron-sulfur subunit: K3756_13425; succinate dehydrogenase cytochrome b subunit: sdhC (K3756_13450); succinate dehydrogenase membrane anchor subunit: sdhD (K3756_13445); succinate dehydrogenase flavoprotein subunit: K3756_18020; succinate dehydrogenase iron-sulfur subunit: K3756_18005; succinate dehydrogenase subunit C: K3756_18010; succinate dehydrogenase subunit D: sdhC (K3756_18015).
* L-Threonine <=> Glycine. L-Threonine <=> Glycine + Acetaldehyde (R00751, EC 4.1.2.48). Catalysed by threonine aldolase: K3756_03800.
* L-Threonine <=> 2-Oxobutanoate. L-Threonine <=> 2-Oxobutanoate + Ammonia (R00996, EC 4.3.1.19). Catalysed by threonine dehydratase: ilvA, K3756_04425, K3756_16140.
* Chlorobactene <=> Hydroxychlorobactene. Chlorobactene + H2O <=> Hydroxychlorobactene (R07543, EC 4.2.1.131). Catalysed by carotenoid 1,2-hydratase: K3756_17675.
* Penicillin <=> 6-Aminopenicillanate. Penicillin + H2O <=> Carboxylate + 6-Aminopenicillanate (R02170, EC 3.5.1.11). Catalysed by penicillin G amidase: K3756_08795.
* Fe-coproporphyrin III <=> Coproporphyrin III. Fe-coproporphyrin III + 2 H+ <=> Coproporphyrin III + Fe2+ (R11329, EC 4.99.1.9). Catalysed by protoporphyrin/coproporphyrin ferrochelatase: hemH.
* Aminofructose 6-phosphate <=> Iminoerythrose 4-phosphate. Aminofructose 6-phosphate + D-Ribose 5-phosphate <=> Iminoerythrose 4-phosphate + Sedoheptulose 7-phosphate (R06590, EC 2.2.1.1). Catalysed by transketolase: tkt.
* AMP <=> ADP. ATP + AMP <=> 2 ADP (R00127, EC 2.7.4.3). Catalysed by adenylate kinase: K3756_03025.
* IMP <=> 1-(5'-Phosphoribosyl)-5-formamido-4-imidazolecarboxamide. IMP + H2O <=> 1-(5'-Phosphoribosyl)-5-formamido-4-imidazolecarboxamide (R01127, EC 3.5.4.10). Catalysed by phosphoribosylaminoimidazolecarboxamide formyltransferase / IMP cyclohydrolase: purH (K3756_16240).
* IMP <=> Xanthosine 5'-phosphate. IMP + NAD+ + H2O <=> Xanthosine 5'-phosphate + NADH + H+ (R01130, EC 1.1.1.205). Catalysed by IMP dehydrogenase: guaB (K3756_08620).
* Xanthosine 5'-phosphate <=> Xanthine. Xanthosine 5'-phosphate + Diphosphate <=> Xanthine + 5-Phospho-alpha-D-ribose 1-diphosphate (R02142, EC 2.4.2.22, 2.4.2.8). Catalysed by hypoxanthine phosphoribosyltransferase: hpt (K3756_08890); xanthine phosphoribosyltransferase: gpt (K3756_07365).
* Xanthosine 5'-phosphate <=> Xanthosine. Xanthosine 5'-phosphate + H2O <=> Xanthosine + Orthophosphate (R02719, EC 3.1.3.5). Catalysed by 5'/3'-nucleotidase: surE (K3756_07100); 5'-nucleotidase / UDP-sugar diphosphatase: K3756_04285.
* Xanthosine <=> Xanthine. Xanthosine + Orthophosphate <=> Xanthine + alpha-D-Ribose 1-phosphate (R02297, EC 2.4.2.1). Catalysed by purine-nucleoside phosphorylase: deoD (K3756_13405).
* Sulfate <=> Adenylyl sulfate. ATP + Sulfate <=> Diphosphate + Adenylyl sulfate (R00529, EC 2.7.7.4). Catalysed by sulfate adenylyltransferase: K3756_03910.
* N-Acetylornithine <=> L-Ornithine. N-Acetylornithine + H2O <=> Acetate + L-Ornithine (R00669, EC 3.5.1.16). Catalysed by acetylornithine deacetylase: argE (K3756_06760), argE (K3756_15150).
* Ethanol <=> Acetaldehyde. Ethanol + NAD+ <=> Acetaldehyde + NADH + H+ (R00754, EC 1.1.1.1). Catalysed by S-(hydroxymethyl)glutathione dehydrogenase / alcohol dehydrogenase: K3756_12910.
* 5-Phosphoribosylamine <=> 5-Phospho-alpha-D-ribose 1-diphosphate. 5-Phosphoribosylamine + Diphosphate + L-Glutamate <=> L-Glutamine + 5-Phospho-alpha-D-ribose 1-diphosphate + H2O (R01072, EC 2.4.2.14). Catalysed by amidophosphoribosyltransferase: purF (K3756_07120).
* L-Leucine <=> 4-Methyl-2-oxopentanoate. L-Leucine + 2-Oxoglutarate <=> 4-Methyl-2-oxopentanoate + L-Glutamate (R01090, EC 2.6.1.42). Catalysed by branched-chain amino acid aminotransferase: K3756_00840, K3756_06370, K3756_13300.
* Butanoyl-CoA <=> Crotonoyl-CoA. Butanoyl-CoA + FAD <=> FADH2 + Crotonoyl-CoA (R01175, EC 1.3.8.7). Catalysed by acyl-CoA dehydrogenase: K3756_00745, K3756_10260, K3756_18065.
* alpha-D-Glucose <=> beta-D-Glucose (R01602, EC 5.1.3.3). Catalysed by aldose 1-epimerase: K3756_15420.
* beta-D-Glucose <=> beta-D-Glucose 6-phosphate. ATP + beta-D-Glucose <=> ADP + beta-D-Glucose 6-phosphate (R01600, EC 2.7.1.2). Catalysed by glucokinase: K3756_14640.
* Apo-[acyl-carrier protein] <=> Acyl-carrier protein. CoA + Apo-[acyl-carrier protein] <=> Adenosine 3',5'-bisphosphate + Acyl-carrier protein (R01625, EC 2.7.8.7). Catalysed by holo-[acyl-carrier protein] synthase: acpS (K3756_02570).
* alpha-D-Glucose <=> alpha-D-Glucose 6-phosphate. ATP + alpha-D-Glucose <=> ADP + alpha-D-Glucose 6-phosphate (R01786, EC 2.7.1.2). Catalysed by glucokinase: K3756_14640.
* (S)-3-Hydroxybutanoyl-CoA <=> Acetoacetyl-CoA. (S)-3-Hydroxybutanoyl-CoA + NAD+ <=> Acetoacetyl-CoA + NADH + H+ (R01975, EC 1.1.1.35). Catalysed by 3-hydroxyacyl-CoA dehydrogenase / enoyl-CoA hydratase / 3-hydroxybutyryl-CoA epimerase: K3756_04190.
* N-Acetylornithine <=> N-Acetyl-L-glutamate 5-semialdehyde. N-Acetylornithine + 2-Oxoglutarate <=> N-Acetyl-L-glutamate 5-semialdehyde + L-Glutamate (R02283, EC 2.6.1.11). Catalysed by acetylornithine/N-succinyldiaminopimelate aminotransferase: K3756_13185.
* Prunasin <=> Mandelonitrile. Prunasin + H2O <=> Mandelonitrile + D-Glucose (R02558, EC 3.2.1.21). Catalysed by beta-glucosidase: K3756_08230.
* Prunasin <=> Amygdalin. Prunasin + D-Glucose <=> Amygdalin + H2O (R02985, EC 3.2.1.21). Catalysed by beta-glucosidase: K3756_08230.
* (S)-3-Hydroxybutanoyl-CoA <=> Crotonoyl-CoA. (S)-3-Hydroxybutanoyl-CoA <=> Crotonoyl-CoA + H2O (R03026, EC 4.2.1.150, 4.2.1.17). Catalysed by short-chain-enoyl-CoA hydratase: K3756_17480; 3-hydroxyacyl-CoA dehydrogenase / enoyl-CoA hydratase / 3-hydroxybutyryl-CoA epimerase: K3756_04190.
* (S)-2-Methylbutanoyl-CoA <=> 2-Methylbut-2-enoyl-CoA. (S)-2-Methylbutanoyl-CoA + Acceptor <=> 2-Methylbut-2-enoyl-CoA + Reduced acceptor (R03172, EC 1.3.8.7). Catalysed by acyl-CoA dehydrogenase: K3756_00745, K3756_10260, K3756_18065.
* 5-Phosphoribosylamine <=> 5'-Phosphoribosylglycinamide. ATP + 5-Phosphoribosylamine + Glycine <=> ADP + Orthophosphate + 5'-Phosphoribosylglycinamide (R04144, EC 6.3.4.13). Catalysed by phosphoribosylamine---glycine ligase: purD (K3756_11970).
* 5'-Phosphoribosylglycinamide <=> 5'-Phosphoribosyl-N-formylglycinamide. 10-Formyltetrahydrofolate + 5'-Phosphoribosylglycinamide <=> Tetrahydrofolate + 5'-Phosphoribosyl-N-formylglycinamide (R04325, EC 2.1.2.2). Catalysed by phosphoribosylglycinamide formyltransferase 1: purN (K3756_07890).
* 5'-Phosphoribosyl-N-formylglycinamide <=> 2-(Formamido)-N1-(5'-phosphoribosyl)acetamidine. ATP + 5'-Phosphoribosyl-N-formylglycinamide + L-Glutamine + H2O <=> ADP + Orthophosphate + 2-(Formamido)-N1-(5'-phosphoribosyl)acetamidine + L-Glutamate (R04463, EC 6.3.5.3). Catalysed by phosphoribosylformylglycinamidine synthase subunit PurS: purS (K3756_07940); phosphoribosylformylglycinamidine synthase subunit PurQ / glutaminase: purQ; phosphoribosylformylglycinamidine synthase subunit PurL: purL (K3756_07220).
* 2-(Formamido)-N1-(5'-phosphoribosyl)acetamidine <=> Aminoimidazole ribotide. ATP + 2-(Formamido)-N1-(5'-phosphoribosyl)acetamidine <=> ADP + Orthophosphate + Aminoimidazole ribotide (R04208, EC 6.3.3.1). Catalysed by phosphoribosylformylglycinamidine cyclo-ligase: purM (K3756_07885).
* Aminoimidazole ribotide <=> 5-Carboxyamino-1-(5-phospho-D-ribosyl)imidazole. ATP + Aminoimidazole ribotide + HCO3- <=> ADP + Orthophosphate + 5-Carboxyamino-1-(5-phospho-D-ribosyl)imidazole (R07404, EC 6.3.4.18). Catalysed by 5-(carboxyamino)imidazole ribonucleotide synthase: K3756_03885.
* 5-Carboxyamino-1-(5-phospho-D-ribosyl)imidazole <=> 1-(5-Phospho-D-ribosyl)-5-amino-4-imidazolecarboxylate (R07405, EC 5.4.99.18). Catalysed by 5-(carboxyamino)imidazole ribonucleotide mutase: purE (K3756_03890).
* 1-(5-Phospho-D-ribosyl)-5-amino-4-imidazolecarboxylate <=> 1-(5'-Phosphoribosyl)-5-amino-4-(N-succinocarboxamide)-imidazole. ATP + 1-(5-Phospho-D-ribosyl)-5-amino-4-imidazolecarboxylate + L-Aspartate <=> ADP + Orthophosphate + 1-(5'-Phosphoribosyl)-5-amino-4-(N-succinocarboxamide)-imidazole (R04591, EC 6.3.2.6). Catalysed by phosphoribosylaminoimidazole-succinocarboxamide synthase: K3756_07935.
* 1-(5'-Phosphoribosyl)-5-amino-4-(N-succinocarboxamide)-imidazole <=> 1-(5'-Phosphoribosyl)-5-amino-4-imidazolecarboxamide. 1-(5'-Phosphoribosyl)-5-amino-4-(N-succinocarboxamide)-imidazole <=> Fumarate + 1-(5'-Phosphoribosyl)-5-amino-4-imidazolecarboxamide (R04559, EC 4.3.2.2). Catalysed by adenylosuccinate lyase: purB (K3756_11380).
* 1-(5'-Phosphoribosyl)-5-amino-4-imidazolecarboxamide <=> 1-(5'-Phosphoribosyl)-5-formamido-4-imidazolecarboxamide. 10-Formyltetrahydrofolate + 1-(5'-Phosphoribosyl)-5-amino-4-imidazolecarboxamide <=> Tetrahydrofolate + 1-(5'-Phosphoribosyl)-5-formamido-4-imidazolecarboxamide (R04560, EC 2.1.2.3). Catalysed by phosphoribosylaminoimidazolecarboxamide formyltransferase / IMP cyclohydrolase: purH.
* (2S,3S)-3-Hydroxy-2-methylbutanoyl-CoA <=> 2-Methylacetoacetyl-CoA. (2S,3S)-3-Hydroxy-2-methylbutanoyl-CoA + NAD+ <=> 2-Methylacetoacetyl-CoA + NADH + H+ (R04203, EC 1.1.1.35). Catalysed by 3-hydroxyacyl-CoA dehydrogenase / enoyl-CoA hydratase / 3-hydroxybutyryl-CoA epimerase: K3756_04190.
* (2S,3S)-3-Hydroxy-2-methylbutanoyl-CoA <=> 2-Methylbut-2-enoyl-CoA. (2S,3S)-3-Hydroxy-2-methylbutanoyl-CoA <=> 2-Methylbut-2-enoyl-CoA + H2O (R04204, EC 4.2.1.17). Catalysed by 3-hydroxyacyl-CoA dehydrogenase / enoyl-CoA hydratase / 3-hydroxybutyryl-CoA epimerase: K3756_04190.
* 2-Octaprenyl-6-methoxy-1,4-benzoquinone <=> 2-Octaprenyl-3-methyl-6-methoxy-1,4-benzoquinone. 2-Octaprenyl-6-methoxy-1,4-benzoquinone + S-Adenosyl-L-methionine <=> 2-Octaprenyl-3-methyl-6-methoxy-1,4-benzoquinone + S-Adenosyl-L-homocysteine (R04990). Catalysed by demethylmenaquinone methyltransferase / 2-methoxy-6-polyprenyl-1,4-benzoquinol methylase: ubiE.
* Ethanol <=> Acetaldehyde. Ethanol + 2 Ferricytochrome c <=> 2 Ferrocytochrome c + Acetaldehyde + 2 H+ (R05198, EC 1.1.2.8). Catalysed by alcohol dehydrogenase (cytochrome c): K3756_14570.
* 2-Octaprenyl-3-methyl-5-hydroxy-6-methoxy-1,4-benzoquinone <=> Ubiquinone-8. 2-Octaprenyl-3-methyl-5-hydroxy-6-methoxy-1,4-benzoquinone + S-Adenosyl-L-methionine <=> Ubiquinone-8 + S-Adenosyl-L-homocysteine (R05614, EC 2.1.1.64). Catalysed by 2-polyprenyl-6-hydroxyphenyl methylase / 3-demethylubiquinone-9 3-methyltransferase: ubiG.
* Divinyl chlorophyllide a <=> Chlorophyllide. Divinyl chlorophyllide a + NADPH + H+ <=> Chlorophyllide + NADP+ (R06272, EC 1.3.1.75). Catalysed by divinyl chlorophyllide a 8-vinyl-reductase: K3756_15710.
* Protochlorophyllide <=> Divinylprotochlorophyllide. Divinylprotochlorophyllide + NADPH + H+ <=> Protochlorophyllide + NADP+ (R06896, EC 1.3.1.75). Catalysed by divinyl chlorophyllide a 8-vinyl-reductase: K3756_15710.
* Chlorophyllide <=> Protochlorophyllide. Chlorophyllide + Oxidized ferredoxin + 2 ADP + 2 Orthophosphate <=> Protochlorophyllide + Reduced ferredoxin + 2 ATP + 2 H2O (R06282, EC 1.3.7.7). Catalysed by light-independent protochlorophyllide reductase subunit L: bchL (K3756_17785); light-independent protochlorophyllide reductase subunit N: K3756_17800; light-independent protochlorophyllide reductase subunit B: K3756_17795.
* Chlorophyllide <=> Chlorophyll a. Chlorophyllide + Phytyl diphosphate <=> Chlorophyll a + Diphosphate (R06284, EC 2.5.1.62). Catalysed by chlorophyll/bacteriochlorophyll a synthase: chlG (K3756_17580).
* Chlorophyllide b <=> Chlorophyll b. Chlorophyllide b + Phytyl diphosphate <=> Chlorophyll b + Diphosphate (R09067, EC 2.5.1.62). Catalysed by chlorophyll/bacteriochlorophyll a synthase: chlG.
* Chlorophyllide <=> 3-Vinylbacteriochlorophyllide a. Chlorophyllide + 2 Reduced ferredoxin + ATP + H2O + 2 H+ <=> 3-Vinylbacteriochlorophyllide a + 2 Oxidized ferredoxin + ADP + Orthophosphate (R09053, EC 1.3.7.15). Catalysed by 3,8-divinyl chlorophyllide a/chlorophyllide a reductase subunit X: K3756_17650; 3,8-divinyl chlorophyllide a/chlorophyllide a reductase subunit Y: bchY (K3756_17640); 3,8-divinyl chlorophyllide a/chlorophyllide a reductase subunit Z: bchZ (K3756_17635).
* 3-Vinylbacteriochlorophyllide a <=> 3-Hydroxyethylbacteriochlorophyllide a. 3-Vinylbacteriochlorophyllide a + H2O <=> 3-Hydroxyethylbacteriochlorophyllide a (R09054, EC 4.2.1.165). Catalysed by 3-vinyl bacteriochlorophyllide hydratase: bchF (K3756_17805).
* 3-Hydroxyethylbacteriochlorophyllide a <=> Bacteriochlorophyllide a. 3-Hydroxyethylbacteriochlorophyllide a + NAD+ <=> Bacteriochlorophyllide a + NADH + H+ (R09055, EC 1.1.1.396). Catalysed by bacteriochlorophyllide a dehydrogenase: bchC (K3756_17655).
* Bacteriochlorophyllide a <=> Geranylgeranyl bacteriochlorophyllide a. Geranylgeranyl diphosphate + Bacteriochlorophyllide a <=> Geranylgeranyl bacteriochlorophyllide a + Diphosphate (R11514, EC 2.5.1.133). Catalysed by chlorophyll/bacteriochlorophyll a synthase: chlG.
* Chlorophyllide <=> 3-Hydroxyethylchlorophyllide a. Chlorophyllide + H2O <=> 3-Hydroxyethylchlorophyllide a (R09059, EC 4.2.1.165). Catalysed by 3-vinyl bacteriochlorophyllide hydratase: bchF.
* 3-Hydroxyethylchlorophyllide a <=> 3-Hydroxyethylbacteriochlorophyllide a. 3-Hydroxyethylchlorophyllide a + 2 Reduced ferredoxin + ATP + H2O + 2 H+ <=> 3-Hydroxyethylbacteriochlorophyllide a + 2 Oxidized ferredoxin + ADP + Orthophosphate (R09060, EC 1.3.7.15). Catalysed by 3,8-divinyl chlorophyllide a/chlorophyllide a reductase subunit X: K3756_17650; 3,8-divinyl chlorophyllide a/chlorophyllide a reductase subunit Y: bchY; 3,8-divinyl chlorophyllide a/chlorophyllide a reductase subunit Z: bchZ.
* Lathosterol <=> 7-Dehydrocholesterol. Lathosterol + 2 Ferrocytochrome b5 + Oxygen + 2 H+ <=> 7-Dehydrocholesterol + 2 Ferricytochrome b5 + 2 H2O (R07215, EC 1.14.19.20). Catalysed by Delta7-sterol 5-desaturase: K3756_13660.
* Bacteriochlorophyll a <=> Geranylgeranyl bacteriochlorophyllide a. Bacteriochlorophyll a + 3 NADP+ <=> Geranylgeranyl bacteriochlorophyllide a + 3 NADPH + 3 H+ (R11226, EC 1.3.1.111). Catalysed by geranylgeranyl diphosphate/geranylgeranyl-bacteriochlorophyllide a reductase: K3756_17590.
* UDP-glucose <=> D-Glucose 1-phosphate. UTP + D-Glucose 1-phosphate <=> Diphosphate + UDP-glucose (R00289, EC 2.7.7.9). Catalysed by UTP--glucose-1-phosphate uridylyltransferase: galU (K3756_00535), K3756_11100, K3756_15175.
* D-Fructose <=> D-Fructose 6-phosphate. ATP + D-Fructose <=> ADP + D-Fructose 6-phosphate (R00760, EC 2.7.1.4). Catalysed by fructokinase: K3756_06375.
* UDP-glucose <=> Sucrose 6'-phosphate. UDP-glucose + D-Fructose 6-phosphate <=> UDP + Sucrose 6'-phosphate (R00766, EC 2.4.1.14). Catalysed by sucrose-phosphate synthase: K3756_10745.
* Sucrose <=> D-Fructose. Sucrose + H2O <=> D-Fructose + D-Glucose (R00801, EC 3.2.1.20). Catalysed by alpha-glucosidase: K3756_08165, K3756_08205, K3756_14635.
* Prephytoene diphosphate <=> all-trans-Phytoene + Diphosphate (R07270, EC 2.5.1.32). Catalysed by 15-cis-phytoene synthase: K3756_17685.
* Episterol + 2 Ferrocytochrome b5 + Oxygen + 2 H+ <=> 5,7,24(28)-Ergostatrienol + 2 Ferricytochrome b5 + 2 H2O (R07505). Catalysed by Delta7-sterol 5-desaturase: K3756_13660.
* Enzyme N6-(dihydrolipoyl)lysine + NAD+ <=> Enzyme N6-(lipoyl)lysine + NADH + H+ (R07618, EC 1.8.1.4). Catalysed by dihydrolipoyl dehydrogenase: lpdA.

## Other genes on the map
* K3756_11865: pyruvate, phosphate dikinase [K01006; EC 2.7.9.1]
* plsX (K3756_07570): (GenBank) phosphate acyltransferase PlsX [K03621; EC 2.3.1.274]

## Modules complete in this genome
* Valine/isoleucine biosynthesis, pyruvate => valine / 2-oxobutanoate => isoleucine (M00019)
* Cysteine biosynthesis, serine => cysteine (M00021)
* Shikimate pathway, phosphoenolpyruvate + erythrose-4P => chorismate (M00022)
* Tryptophan biosynthesis, chorismate => tryptophan (M00023)
* C10-C20 isoprenoid biosynthesis, bacteria (M00364)
* C5 isoprenoid biosynthesis, non-mevalonate pathway (M00096)
* Lycopene biosynthesis, geranylgeranyl-PP => lycopene (M00097)
* Leucine biosynthesis, 2-oxoisovalerate => 2-oxoisocaproate (M00432)
* dTDP-L-Rha biosynthesis, Glc-1P => dTDP-L-Rha (M00793)
* Spirilloxanthin biosynthesis, bacteria, lycopene => spirilloxanthin (M01039)
